Transport in an organism or community that the file does not name (part 51 of 103)
Subsystem of pcSecKmarx (edkerk/pcSecYeastSpecies), a genome-scale metabolic model of an organism or community that the file does not name. It holds 21455 reactions and 269 genes.
The model file names no subsystems; reactions are grouped by the subsystem or pathway that their identifiers have in BiGG, VMH, KEGG or MetaCyc, so a group may be only a fragment of its pathway.

reaction | equation | compartment | EC | gene rule | PMID
KLMA 20798 M8 GNG G4 mature transportFromGolgiToOthercompartment | KLMA 20798 M8 GNG G4 mature[Golgi] [Golgi] → KLMA_20798_folding [mitochondrial membrane] | several | - | - | -
r_0175_1_complex_formation | KLMA_20798_folding [mitochondrial membrane] → r 0175 1 complex [cytoplasm] | several | - | - | -
Importing KLMA_20808 into m | KLMA 20808 peptide [cytoplasm] → KLMA 20808 peptide [mitochondrion] | several | - | - | -
export KLMA_20808 subunit from m | KLMA 20808 subunit [mitochondrion] → KLMA 20808 subunit [cytoplasm] | several | - | - | -
KLMA_20811_Post_translation_PSTA_sec_BIP_NEFS_complex | 11 ATP [cytoplasm] + 11 H2O [cytoplasm] + KLMA 20811 translocate 3 [cytoplasm] → 11 H+ [cytoplasm] + 11 ADP [cytoplasm] + 11 phosphate [cytoplasm] + KLMA_20811 [endoplasmic reticulum] | several | - | - | -
KLMA_20811_ERNG_NG_OSTC_complex ER N-glycosylation | Glucose(3)Mannose(9)GlucoseNAc(2)-PP-dolichol [endoplasmic reticulum] + KLMA_20811 [endoplasmic reticulum] → dolichyl phosphate[endoplasmic reticulum] + KLMA_20811_G3M9 [endoplasmic reticulum] | several | - | - | -
KLMA_20811_M9_Survaliancecplx formation of misfoled protein_Yos9p_Hrd1p_Hrd3p | 8 Ubiquitin for Transfer [cytoplasm] + KLMA_20811_M9_misf_G5 [endoplasmic reticulum] → 8 Ubiquitin [cytoplasm] + KLMA 20811 M9 misf G6 [cytoplasm] | several | - | - | -
KLMA 20811 M9 ERAD sec Dsk2p Rad23p Png1p Uba1p complex | KLMA 20811 M9 misf G6 [cytoplasm] → 2 N-acetyl-alpha-D-glucosamine 1-phosphate [cytoplasm] + 7 D-mannose [endoplasmic reticulum] + KLMA 20811 misfolding [cytoplasm] | several | - | - | -
KLMA 20811 M8 GNG G4 mature transportFromGolgiToOthercompartment | KLMA 20811 M8 GNG G4 mature[Golgi] [Golgi] → KLMA 20811 folding [cytoplasm] | several | - | - | -
Importing KLMA_20817 into m | KLMA 20817 peptide [cytoplasm] → KLMA 20817 peptide [mitochondrion] | several | - | - | -
export KLMA_20817 subunit from m | KLMA 20817 subunit [mitochondrion] → KLMA 20817 subunit [cytoplasm] | several | - | - | -
KLMA_20826 Signal peptidase | H2O [cytoplasm] + KLMA 20826 translocate 3 [cytoplasm] → KLMA_20826 [endoplasmic reticulum] + KLMA_20826_sp [endoplasmic reticulum] | several | - | - | -
KLMA_20826_OG_EROG_Pmt2p_Pmt5p_Pmt1p_Pmt6p_Pmt4p_Pmt3p_complex ER O-glycosylation | dolichyl D-mannosyl phosphate [endoplasmic reticulum] + KLMA_20826 [endoplasmic reticulum] → dolichyl phosphate[endoplasmic reticulum] + KLMA_20826_OG_M1 [endoplasmic reticulum] | several | - | - | -
KLMA_20826_OG_M1_ERNG_NG_OSTC_complex ER N-glycosylation | 4 Glucose(3)Mannose(9)GlucoseNAc(2)-PP-dolichol [endoplasmic reticulum] + KLMA_20826_OG_M1 [endoplasmic reticulum] → 4 dolichyl phosphate[endoplasmic reticulum] + KLMA_20826_OG_M1_G3M9 [endoplasmic reticulum] | several | - | - | -
KLMA_20826_export sp to cytosol | KLMA_20826_sp [endoplasmic reticulum] → KLMA 20826 sp [cytoplasm] | several | - | - | -
KLMA_20826_OG_M1_M9_Survaliancecplx formation of misfoled protein_Yos9p_Hrd1p_Hrd3p | 8 Ubiquitin for Transfer [cytoplasm] + KLMA_20826_OG_M1_M9_misf_G5 [endoplasmic reticulum] → 8 Ubiquitin [cytoplasm] + KLMA 20826 OG M1 M9 misf G6 [cytoplasm] | several | - | - | -
KLMA 20826 OG M1 M9 ERAD sec Dsk2p Rad23p Png1p Uba1p complex | KLMA 20826 OG M1 M9 misf G6 [cytoplasm] → 8 N-acetyl-alpha-D-glucosamine 1-phosphate [cytoplasm] + 29 D-mannose [endoplasmic reticulum] + KLMA 20826 misfolding [cytoplasm] | several | - | - | -
KLMA 20826 OG M1 M8 GNG G4 GOG G2 mature LDSV Arf1p Sec3p Sec5p Sec6p Sec8p Sec10p Sec15p Exo70p Exo84p Sec4p Chc1p Clc1p | H2O [cytoplasm] + GTP [cytoplasm] + KLMA 20826 OG M1 M8 GNG G4 GOG G2 mature[Golgi] [Golgi] → H+ [cytoplasm] + phosphate [cytoplasm] + GDP [cytoplasm] + KLMA_20826_folding [cell envelope] | several | - | - | -
r_1310_4_fwd_complex_formation | KLMA_20826_folding [cell envelope] → r 1310 4 fwd complex [cytoplasm] | several | - | - | -
r_1310_4_rvs_complex_formation | KLMA_20826_folding [cell envelope] → r 1310 4 rvs complex [cytoplasm] | several | - | - | -
r_1360_4_fwd_complex_formation | KLMA_20826_folding [cell envelope] → r 1360 4 fwd complex [cytoplasm] | several | - | - | -
r_1360_4_rvs_complex_formation | KLMA_20826_folding [cell envelope] → r 1360 4 rvs complex [cytoplasm] | several | - | - | -
r_1478_6_fwd_complex_formation | KLMA_20826_folding [cell envelope] → r 1478 6 fwd complex [cytoplasm] | several | - | - | -
r_1478_6_rvs_complex_formation | KLMA_20826_folding [cell envelope] → r 1478 6 rvs complex [cytoplasm] | several | - | - | -
KLMA_20829 Signal peptidase | H2O [cytoplasm] + KLMA 20829 translocate 3 [cytoplasm] → KLMA_20829 [endoplasmic reticulum] + KLMA_20829_sp [endoplasmic reticulum] | several | - | - | -
KLMA_20829_export sp to cytosol | KLMA_20829_sp [endoplasmic reticulum] → KLMA 20829 sp [cytoplasm] | several | - | - | -
KLMA_20829_DSB_M9_Survaliancecplx formation of misfoled protein_Yos9p_Hrd1p_Hrd3p | 8 Ubiquitin for Transfer [cytoplasm] + KLMA_20829_DSB_M9_misf_G5 [endoplasmic reticulum] → 8 Ubiquitin [cytoplasm] + KLMA 20829 DSB M9 misf G6 [cytoplasm] | several | - | - | -
KLMA 20829 DSB M9 ERAD sec Dsk2p Rad23p Png1p Uba1p complex | KLMA 20829 DSB M9 misf G6 [cytoplasm] → 18 N-acetyl-alpha-D-glucosamine 1-phosphate [cytoplasm] + 63 D-mannose [endoplasmic reticulum] + KLMA 20829 misfolding [cytoplasm] | several | - | - | -
KLMA 20829 DSB M8 GNG G4 mature HDSVI Arf1p Pep12p Swa2p Chc1p Clc1p Apl4p Apl2p Apm1p Aps1p | H2O [cytoplasm] + GTP [cytoplasm] + KLMA 20829 DSB M8 GNG G4 mature[Golgi] [Golgi] → H+ [cytoplasm] + phosphate [cytoplasm] + GDP [cytoplasm] + KLMA_20829_DSB_M8_GNG_G4_mature [cell envelope] | several | - | - | -
KLMA 20829 DSB M8 GNG G4 mature HDSVII Vps1p Chc1p Clc1p | H2O [cytoplasm] + GTP [cytoplasm] + KLMA_20829_DSB_M8_GNG_G4_mature [cell envelope] → H+ [cytoplasm] + phosphate [cytoplasm] + GDP [cytoplasm] + KLMA 20829 folding [extracellular] | several | - | - | -
r_1140_2_complex_formation | KLMA 20829 folding [extracellular] → r 1140 2 complex [cytoplasm] | several | - | - | -
r_1215_complex_formation | KLMA 20829 folding [extracellular] → r 1215 complex [cytoplasm] | several | - | - | -
r_1216_complex_formation | KLMA 20829 folding [extracellular] → r 1216 complex [cytoplasm] | several | - | - | -
KLMA_20830_Post_translation_PSTA_sec_BIP_NEFS_complex | 15 ATP [cytoplasm] + 15 H2O [cytoplasm] + KLMA 20830 translocate 3 [cytoplasm] → 15 H+ [cytoplasm] + 15 ADP [cytoplasm] + 15 phosphate [cytoplasm] + KLMA_20830 [endoplasmic reticulum] | several | - | - | -
KLMA_20830_Survaliancecplx formation of misfoled protein_Yos9p_Hrd1p_Hrd3p | 8 Ubiquitin for Transfer [cytoplasm] + KLMA_20830_misf_G5 [endoplasmic reticulum] → 8 Ubiquitin [cytoplasm] + KLMA 20830 misf G6 [cytoplasm] | several | - | - | -
KLMA 20830 mature LDSV Arf1p Sec3p Sec5p Sec6p Sec8p Sec10p Sec15p Exo70p Exo84p Sec4p Chc1p Clc1p | H2O [cytoplasm] + GTP [cytoplasm] + KLMA 20830 mature[Golgi] [Golgi] → H+ [cytoplasm] + phosphate [cytoplasm] + GDP [cytoplasm] + KLMA_20830_folding [cell envelope] | several | - | - | -
r_1321_14_fwd_complex_formation | KLMA_20830_folding [cell envelope] → r 1321 14 fwd complex [cytoplasm] | several | - | - | -
r_1321_14_rvs_complex_formation | KLMA_20830_folding [cell envelope] → r 1321 14 rvs complex [cytoplasm] | several | - | - | -
r_1323_14_fwd_complex_formation | KLMA_20830_folding [cell envelope] → r 1323 14 fwd complex [cytoplasm] | several | - | - | -
r_1323_14_rvs_complex_formation | KLMA_20830_folding [cell envelope] → r 1323 14 rvs complex [cytoplasm] | several | - | - | -
r_1324_14_fwd_complex_formation | KLMA_20830_folding [cell envelope] → r 1324 14 fwd complex [cytoplasm] | several | - | - | -
r_1324_14_rvs_complex_formation | KLMA_20830_folding [cell envelope] → r 1324 14 rvs complex [cytoplasm] | several | - | - | -
r_1331_14_fwd_complex_formation | KLMA_20830_folding [cell envelope] → r 1331 14 fwd complex [cytoplasm] | several | - | - | -
r_1331_14_rvs_complex_formation | KLMA_20830_folding [cell envelope] → r 1331 14 rvs complex [cytoplasm] | several | - | - | -
r_1334_14_fwd_complex_formation | KLMA_20830_folding [cell envelope] → r 1334 14 fwd complex [cytoplasm] | several | - | - | -
r_1334_14_rvs_complex_formation | KLMA_20830_folding [cell envelope] → r 1334 14 rvs complex [cytoplasm] | several | - | - | -
r_1335_14_fwd_complex_formation | KLMA_20830_folding [cell envelope] → r 1335 14 fwd complex [cytoplasm] | several | - | - | -
r_1335_14_rvs_complex_formation | KLMA_20830_folding [cell envelope] → r 1335 14 rvs complex [cytoplasm] | several | - | - | -
r_1336_14_fwd_complex_formation | KLMA_20830_folding [cell envelope] → r 1336 14 fwd complex [cytoplasm] | several | - | - | -
r_1336_14_rvs_complex_formation | KLMA_20830_folding [cell envelope] → r 1336 14 rvs complex [cytoplasm] | several | - | - | -
r_1337_14_fwd_complex_formation | KLMA_20830_folding [cell envelope] → r 1337 14 fwd complex [cytoplasm] | several | - | - | -
r_1337_14_rvs_complex_formation | KLMA_20830_folding [cell envelope] → r 1337 14 rvs complex [cytoplasm] | several | - | - | -
r_1338_14_fwd_complex_formation | KLMA_20830_folding [cell envelope] → r 1338 14 fwd complex [cytoplasm] | several | - | - | -
r_1338_14_rvs_complex_formation | KLMA_20830_folding [cell envelope] → r 1338 14 rvs complex [cytoplasm] | several | - | - | -
r_1339_14_fwd_complex_formation | KLMA_20830_folding [cell envelope] → r 1339 14 fwd complex [cytoplasm] | several | - | - | -
r_1339_14_rvs_complex_formation | KLMA_20830_folding [cell envelope] → r 1339 14 rvs complex [cytoplasm] | several | - | - | -
r_1343_14_fwd_complex_formation | KLMA_20830_folding [cell envelope] → r 1343 14 fwd complex [cytoplasm] | several | - | - | -
r_1343_14_rvs_complex_formation | KLMA_20830_folding [cell envelope] → r 1343 14 rvs complex [cytoplasm] | several | - | - | -
r_1344_14_fwd_complex_formation | KLMA_20830_folding [cell envelope] → r 1344 14 fwd complex [cytoplasm] | several | - | - | -
r_1344_14_rvs_complex_formation | KLMA_20830_folding [cell envelope] → r 1344 14 rvs complex [cytoplasm] | several | - | - | -
r_1350_14_fwd_complex_formation | KLMA_20830_folding [cell envelope] → r 1350 14 fwd complex [cytoplasm] | several | - | - | -
r_1350_14_rvs_complex_formation | KLMA_20830_folding [cell envelope] → r 1350 14 rvs complex [cytoplasm] | several | - | - | -
r_1355_14_fwd_complex_formation | KLMA_20830_folding [cell envelope] → r 1355 14 fwd complex [cytoplasm] | several | - | - | -
r_1355_14_rvs_complex_formation | KLMA_20830_folding [cell envelope] → r 1355 14 rvs complex [cytoplasm] | several | - | - | -
r_1380_12_fwd_complex_formation | KLMA_20830_folding [cell envelope] → r 1380 12 fwd complex [cytoplasm] | several | - | - | -
r_1380_12_rvs_complex_formation | KLMA_20830_folding [cell envelope] → r 1380 12 rvs complex [cytoplasm] | several | - | - | -
r_1381_12_fwd_complex_formation | KLMA_20830_folding [cell envelope] → r 1381 12 fwd complex [cytoplasm] | several | - | - | -
r_1381_12_rvs_complex_formation | KLMA_20830_folding [cell envelope] → r 1381 12 rvs complex [cytoplasm] | several | - | - | -
r_1382_15_fwd_complex_formation | KLMA_20830_folding [cell envelope] → r 1382 15 fwd complex [cytoplasm] | several | - | - | -
r_1382_15_rvs_complex_formation | KLMA_20830_folding [cell envelope] → r 1382 15 rvs complex [cytoplasm] | several | - | - | -
r_1390_14_fwd_complex_formation | KLMA_20830_folding [cell envelope] → r 1390 14 fwd complex [cytoplasm] | several | - | - | -
r_1390_14_rvs_complex_formation | KLMA_20830_folding [cell envelope] → r 1390 14 rvs complex [cytoplasm] | several | - | - | -
r_1398_14_fwd_complex_formation | KLMA_20830_folding [cell envelope] → r 1398 14 fwd complex [cytoplasm] | several | - | - | -
r_1398_14_rvs_complex_formation | KLMA_20830_folding [cell envelope] → r 1398 14 rvs complex [cytoplasm] | several | - | - | -
r_1562_14_fwd_complex_formation | KLMA_20830_folding [cell envelope] → r 1562 14 fwd complex [cytoplasm] | several | - | - | -
r_1562_14_rvs_complex_formation | KLMA_20830_folding [cell envelope] → r 1562 14 rvs complex [cytoplasm] | several | - | - | -
r_1568_14_fwd_complex_formation | KLMA_20830_folding [cell envelope] → r 1568 14 fwd complex [cytoplasm] | several | - | - | -
r_1568_14_rvs_complex_formation | KLMA_20830_folding [cell envelope] → r 1568 14 rvs complex [cytoplasm] | several | - | - | -
r_1569_14_fwd_complex_formation | KLMA_20830_folding [cell envelope] → r 1569 14 fwd complex [cytoplasm] | several | - | - | -
r_1569_14_rvs_complex_formation | KLMA_20830_folding [cell envelope] → r 1569 14 rvs complex [cytoplasm] | several | - | - | -
r_1585_14_fwd_complex_formation | KLMA_20830_folding [cell envelope] → r 1585 14 fwd complex [cytoplasm] | several | - | - | -
r_1585_14_rvs_complex_formation | KLMA_20830_folding [cell envelope] → r 1585 14 rvs complex [cytoplasm] | several | - | - | -
r_1586_14_fwd_complex_formation | KLMA_20830_folding [cell envelope] → r 1586 14 fwd complex [cytoplasm] | several | - | - | -
r_1586_14_rvs_complex_formation | KLMA_20830_folding [cell envelope] → r 1586 14 rvs complex [cytoplasm] | several | - | - | -
r_1588_14_fwd_complex_formation | KLMA_20830_folding [cell envelope] → r 1588 14 fwd complex [cytoplasm] | several | - | - | -
r_1588_14_rvs_complex_formation | KLMA_20830_folding [cell envelope] → r 1588 14 rvs complex [cytoplasm] | several | - | - | -
KLMA_20833 Signal peptidase | H2O [cytoplasm] + KLMA 20833 translocate 3 [cytoplasm] → KLMA_20833 [endoplasmic reticulum] + KLMA_20833_sp [endoplasmic reticulum] | several | - | - | -
KLMA_20833_ERNG_NG_OSTC_complex ER N-glycosylation | 2 Glucose(3)Mannose(9)GlucoseNAc(2)-PP-dolichol [endoplasmic reticulum] + KLMA_20833 [endoplasmic reticulum] → 2 dolichyl phosphate[endoplasmic reticulum] + KLMA_20833_G3M9 [endoplasmic reticulum] | several | - | - | -
KLMA_20833_export sp to cytosol | KLMA_20833_sp [endoplasmic reticulum] → KLMA 20833 sp [cytoplasm] | several | - | - | -
KLMA_20833_M9_Survaliancecplx formation of misfoled protein_Yos9p_Hrd1p_Hrd3p | 8 Ubiquitin for Transfer [cytoplasm] + KLMA_20833_M9_misf_G5 [endoplasmic reticulum] → 8 Ubiquitin [cytoplasm] + KLMA 20833 M9 misf G6 [cytoplasm] | several | - | - | -
KLMA 20833 M9 ERAD sec Dsk2p Rad23p Png1p Uba1p complex | KLMA 20833 M9 misf G6 [cytoplasm] → 4 N-acetyl-alpha-D-glucosamine 1-phosphate [cytoplasm] + 14 D-mannose [endoplasmic reticulum] + KLMA 20833 misfolding [cytoplasm] | several | - | - | -
KLMA 20833 M8 GNG G4 mature LDSV Arf1p Sec3p Sec5p Sec6p Sec8p Sec10p Sec15p Exo70p Exo84p Sec4p Chc1p Clc1p | H2O [cytoplasm] + GTP [cytoplasm] + KLMA 20833 M8 GNG G4 mature[Golgi] [Golgi] → H+ [cytoplasm] + phosphate [cytoplasm] + GDP [cytoplasm] + KLMA_20833_folding [cell envelope] | several | - | - | -
r_1318_10_complex_formation | KLMA_20833_folding [cell envelope] → r 1318 10 complex [cytoplasm] | several | - | - | -
r_1319_10_fwd_complex_formation | KLMA_20833_folding [cell envelope] → r 1319 10 fwd complex [cytoplasm] | several | - | - | -
r_1319_10_rvs_complex_formation | KLMA_20833_folding [cell envelope] → r 1319 10 rvs complex [cytoplasm] | several | - | - | -
r_1327_10_complex_formation | KLMA_20833_folding [cell envelope] → r 1327 10 complex [cytoplasm] | several | - | - | -
r_1330_10_complex_formation | KLMA_20833_folding [cell envelope] → r 1330 10 complex [cytoplasm] | several | - | - | -
r_1332_5_complex_formation | KLMA_20833_folding [cell envelope] → r 1332 5 complex [cytoplasm] | several | - | - | -
r_1342_10_complex_formation | KLMA_20833_folding [cell envelope] → r 1342 10 complex [cytoplasm] | several | - | - | -
r_1345_5_complex_formation | KLMA_20833_folding [cell envelope] → r 1345 5 complex [cytoplasm] | several | - | - | -
r_1354_10_complex_formation | KLMA_20833_folding [cell envelope] → r 1354 10 complex [cytoplasm] | several | - | - | -
r_1356_8_complex_formation | KLMA_20833_folding [cell envelope] → r 1356 8 complex [cytoplasm] | several | - | - | -
r_1357_11_complex_formation | KLMA_20833_folding [cell envelope] → r 1357 11 complex [cytoplasm] | several | - | - | -
r_1361_10_complex_formation | KLMA_20833_folding [cell envelope] → r 1361 10 complex [cytoplasm] | several | - | - | -
r_1363_11_complex_formation | KLMA_20833_folding [cell envelope] → r 1363 11 complex [cytoplasm] | several | - | - | -
r_1364_10_complex_formation | KLMA_20833_folding [cell envelope] → r 1364 10 complex [cytoplasm] | several | - | - | -
r_1365_10_complex_formation | KLMA_20833_folding [cell envelope] → r 1365 10 complex [cytoplasm] | several | - | - | -
r_1367_11_complex_formation | KLMA_20833_folding [cell envelope] → r 1367 11 complex [cytoplasm] | several | - | - | -
r_1368_8_complex_formation | KLMA_20833_folding [cell envelope] → r 1368 8 complex [cytoplasm] | several | - | - | -
r_1369_10_complex_formation | KLMA_20833_folding [cell envelope] → r 1369 10 complex [cytoplasm] | several | - | - | -
r_1371_10_complex_formation | KLMA_20833_folding [cell envelope] → r 1371 10 complex [cytoplasm] | several | - | - | -
r_1373_10_complex_formation | KLMA_20833_folding [cell envelope] → r 1373 10 complex [cytoplasm] | several | - | - | -
r_1374_10_complex_formation | KLMA_20833_folding [cell envelope] → r 1374 10 complex [cytoplasm] | several | - | - | -
r_1375_10_complex_formation | KLMA_20833_folding [cell envelope] → r 1375 10 complex [cytoplasm] | several | - | - | -
r_1376_10_complex_formation | KLMA_20833_folding [cell envelope] → r 1376 10 complex [cytoplasm] | several | - | - | -
r_1377_11_complex_formation | KLMA_20833_folding [cell envelope] → r 1377 11 complex [cytoplasm] | several | - | - | -
r_1378_11_complex_formation | KLMA_20833_folding [cell envelope] → r 1378 11 complex [cytoplasm] | several | - | - | -
r_1379_10_complex_formation | KLMA_20833_folding [cell envelope] → r 1379 10 complex [cytoplasm] | several | - | - | -
r_1394_2_fwd_complex_formation | KLMA_20833_folding [cell envelope] → r 1394 2 fwd complex [cytoplasm] | several | - | - | -
r_1394_2_rvs_complex_formation | KLMA_20833_folding [cell envelope] → r 1394 2 rvs complex [cytoplasm] | several | - | - | -
r_1401_10_complex_formation | KLMA_20833_folding [cell envelope] → r 1401 10 complex [cytoplasm] | several | - | - | -
r_1402_10_complex_formation | KLMA_20833_folding [cell envelope] → r 1402 10 complex [cytoplasm] | several | - | - | -
r_1403_10_complex_formation | KLMA_20833_folding [cell envelope] → r 1403 10 complex [cytoplasm] | several | - | - | -
r_1559_10_complex_formation | KLMA_20833_folding [cell envelope] → r 1559 10 complex [cytoplasm] | several | - | - | -
r_1560_10_complex_formation | KLMA_20833_folding [cell envelope] → r 1560 10 complex [cytoplasm] | several | - | - | -
KLMA_30001 Signal peptidase | H2O [cytoplasm] + KLMA 30001 translocate 3 [cytoplasm] → KLMA_30001 [endoplasmic reticulum] + KLMA_30001_sp [endoplasmic reticulum] | several | - | - | -
KLMA_30001_ERNG_NG_OSTC_complex ER N-glycosylation | 3 Glucose(3)Mannose(9)GlucoseNAc(2)-PP-dolichol [endoplasmic reticulum] + KLMA_30001 [endoplasmic reticulum] → 3 dolichyl phosphate[endoplasmic reticulum] + KLMA_30001_G3M9 [endoplasmic reticulum] | several | - | - | -
KLMA_30001_export sp to cytosol | KLMA_30001_sp [endoplasmic reticulum] → KLMA 30001 sp [cytoplasm] | several | - | - | -
KLMA_30001_M9_Survaliancecplx formation of misfoled protein_Yos9p_Hrd1p_Hrd3p | 8 Ubiquitin for Transfer [cytoplasm] + KLMA_30001_M9_misf_G5 [endoplasmic reticulum] → 8 Ubiquitin [cytoplasm] + KLMA 30001 M9 misf G6 [cytoplasm] | several | - | - | -
KLMA 30001 M9 ERAD sec Dsk2p Rad23p Png1p Uba1p complex | KLMA 30001 M9 misf G6 [cytoplasm] → 6 N-acetyl-alpha-D-glucosamine 1-phosphate [cytoplasm] + 21 D-mannose [endoplasmic reticulum] + KLMA 30001 misfolding [cytoplasm] | several | - | - | -
KLMA 30001 M8 GNG G4 mature LDSV Arf1p Sec3p Sec5p Sec6p Sec8p Sec10p Sec15p Exo70p Exo84p Sec4p Chc1p Clc1p | H2O [cytoplasm] + GTP [cytoplasm] + KLMA 30001 M8 GNG G4 mature[Golgi] [Golgi] → H+ [cytoplasm] + phosphate [cytoplasm] + GDP [cytoplasm] + KLMA_30001_folding [cell envelope] | several | - | - | -
r_1415_10_fwd_complex_formation | KLMA_30001_folding [cell envelope] → r 1415 10 fwd complex [cytoplasm] | several | - | - | -
r_1415_10_rvs_complex_formation | KLMA_30001_folding [cell envelope] → r 1415 10 rvs complex [cytoplasm] | several | - | - | -
r_1425_7_fwd_complex_formation | KLMA_30001_folding [cell envelope] → r 1425 7 fwd complex [cytoplasm] | several | - | - | -
r_1425_7_rvs_complex_formation | KLMA_30001_folding [cell envelope] → r 1425 7 rvs complex [cytoplasm] | several | - | - | -
r_1435_10_fwd_complex_formation | KLMA_30001_folding [cell envelope] → r 1435 10 fwd complex [cytoplasm] | several | - | - | -
r_1435_10_rvs_complex_formation | KLMA_30001_folding [cell envelope] → r 1435 10 rvs complex [cytoplasm] | several | - | - | -
r_1436_10_fwd_complex_formation | KLMA_30001_folding [cell envelope] → r 1436 10 fwd complex [cytoplasm] | several | - | - | -
r_1436_10_rvs_complex_formation | KLMA_30001_folding [cell envelope] → r 1436 10 rvs complex [cytoplasm] | several | - | - | -
r_1441_10_fwd_complex_formation | KLMA_30001_folding [cell envelope] → r 1441 10 fwd complex [cytoplasm] | several | - | - | -
r_1441_10_rvs_complex_formation | KLMA_30001_folding [cell envelope] → r 1441 10 rvs complex [cytoplasm] | several | - | - | -
r_1452_7_fwd_complex_formation | KLMA_30001_folding [cell envelope] → r 1452 7 fwd complex [cytoplasm] | several | - | - | -
r_1452_7_rvs_complex_formation | KLMA_30001_folding [cell envelope] → r 1452 7 rvs complex [cytoplasm] | several | - | - | -
r_1453_10_fwd_complex_formation | KLMA_30001_folding [cell envelope] → r 1453 10 fwd complex [cytoplasm] | several | - | - | -
r_1453_10_rvs_complex_formation | KLMA_30001_folding [cell envelope] → r 1453 10 rvs complex [cytoplasm] | several | - | - | -
r_1455_6_fwd_complex_formation | KLMA_30001_folding [cell envelope] → r 1455 6 fwd complex [cytoplasm] | several | - | - | -
r_1455_6_rvs_complex_formation | KLMA_30001_folding [cell envelope] → r 1455 6 rvs complex [cytoplasm] | several | - | - | -
r_1457_6_fwd_complex_formation | KLMA_30001_folding [cell envelope] → r 1457 6 fwd complex [cytoplasm] | several | - | - | -
r_1457_6_rvs_complex_formation | KLMA_30001_folding [cell envelope] → r 1457 6 rvs complex [cytoplasm] | several | - | - | -
r_1458_10_fwd_complex_formation | KLMA_30001_folding [cell envelope] → r 1458 10 fwd complex [cytoplasm] | several | - | - | -
r_1458_10_rvs_complex_formation | KLMA_30001_folding [cell envelope] → r 1458 10 rvs complex [cytoplasm] | several | - | - | -
r_1459_10_fwd_complex_formation | KLMA_30001_folding [cell envelope] → r 1459 10 fwd complex [cytoplasm] | several | - | - | -
r_1459_10_rvs_complex_formation | KLMA_30001_folding [cell envelope] → r 1459 10 rvs complex [cytoplasm] | several | - | - | -
r_1460_11_fwd_complex_formation | KLMA_30001_folding [cell envelope] → r 1460 11 fwd complex [cytoplasm] | several | - | - | -
r_1460_11_rvs_complex_formation | KLMA_30001_folding [cell envelope] → r 1460 11 rvs complex [cytoplasm] | several | - | - | -
r_1464_11_fwd_complex_formation | KLMA_30001_folding [cell envelope] → r 1464 11 fwd complex [cytoplasm] | several | - | - | -
r_1464_11_rvs_complex_formation | KLMA_30001_folding [cell envelope] → r 1464 11 rvs complex [cytoplasm] | several | - | - | -
r_1465_10_fwd_complex_formation | KLMA_30001_folding [cell envelope] → r 1465 10 fwd complex [cytoplasm] | several | - | - | -
r_1465_10_rvs_complex_formation | KLMA_30001_folding [cell envelope] → r 1465 10 rvs complex [cytoplasm] | several | - | - | -
r_1467_7_fwd_complex_formation | KLMA_30001_folding [cell envelope] → r 1467 7 fwd complex [cytoplasm] | several | - | - | -
r_1467_7_rvs_complex_formation | KLMA_30001_folding [cell envelope] → r 1467 7 rvs complex [cytoplasm] | several | - | - | -
r_1468_10_fwd_complex_formation | KLMA_30001_folding [cell envelope] → r 1468 10 fwd complex [cytoplasm] | several | - | - | -
r_1468_10_rvs_complex_formation | KLMA_30001_folding [cell envelope] → r 1468 10 rvs complex [cytoplasm] | several | - | - | -
r_1469_10_fwd_complex_formation | KLMA_30001_folding [cell envelope] → r 1469 10 fwd complex [cytoplasm] | several | - | - | -
r_1469_10_rvs_complex_formation | KLMA_30001_folding [cell envelope] → r 1469 10 rvs complex [cytoplasm] | several | - | - | -
r_1471_10_fwd_complex_formation | KLMA_30001_folding [cell envelope] → r 1471 10 fwd complex [cytoplasm] | several | - | - | -
r_1471_10_rvs_complex_formation | KLMA_30001_folding [cell envelope] → r 1471 10 rvs complex [cytoplasm] | several | - | - | -
r_1472_10_fwd_complex_formation | KLMA_30001_folding [cell envelope] → r 1472 10 fwd complex [cytoplasm] | several | - | - | -
r_1472_10_rvs_complex_formation | KLMA_30001_folding [cell envelope] → r 1472 10 rvs complex [cytoplasm] | several | - | - | -
r_1473_10_fwd_complex_formation | KLMA_30001_folding [cell envelope] → r 1473 10 fwd complex [cytoplasm] | several | - | - | -
r_1473_10_rvs_complex_formation | KLMA_30001_folding [cell envelope] → r 1473 10 rvs complex [cytoplasm] | several | - | - | -
r_1474_10_fwd_complex_formation | KLMA_30001_folding [cell envelope] → r 1474 10 fwd complex [cytoplasm] | several | - | - | -
r_1474_10_rvs_complex_formation | KLMA_30001_folding [cell envelope] → r 1474 10 rvs complex [cytoplasm] | several | - | - | -
r_1475_10_fwd_complex_formation | KLMA_30001_folding [cell envelope] → r 1475 10 fwd complex [cytoplasm] | several | - | - | -
r_1475_10_rvs_complex_formation | KLMA_30001_folding [cell envelope] → r 1475 10 rvs complex [cytoplasm] | several | - | - | -
r_1478_11_fwd_complex_formation | KLMA_30001_folding [cell envelope] → r 1478 11 fwd complex [cytoplasm] | several | - | - | -
r_1478_11_rvs_complex_formation | KLMA_30001_folding [cell envelope] → r 1478 11 rvs complex [cytoplasm] | several | - | - | -
r_1479_10_fwd_complex_formation | KLMA_30001_folding [cell envelope] → r 1479 10 fwd complex [cytoplasm] | several | - | - | -
r_1479_10_rvs_complex_formation | KLMA_30001_folding [cell envelope] → r 1479 10 rvs complex [cytoplasm] | several | - | - | -
r_1489_10_complex_formation | KLMA_30001_folding [cell envelope] → r 1489 10 complex [cytoplasm] | several | - | - | -
r_1490_12_fwd_complex_formation | KLMA_30001_folding [cell envelope] → r 1490 12 fwd complex [cytoplasm] | several | - | - | -
KLMA_30010_Post_translation_PSTA_sec_BIP_NEFS_complex | 15 ATP [cytoplasm] + 15 H2O [cytoplasm] + KLMA 30010 translocate 3 [cytoplasm] → 15 H+ [cytoplasm] + 15 ADP [cytoplasm] + 15 phosphate [cytoplasm] + KLMA_30010 [endoplasmic reticulum] | several | - | - | -
KLMA_30010_Survaliancecplx formation of misfoled protein_Yos9p_Hrd1p_Hrd3p | 8 Ubiquitin for Transfer [cytoplasm] + KLMA_30010_misf_G5 [endoplasmic reticulum] → 8 Ubiquitin [cytoplasm] + KLMA 30010 misf G6 [cytoplasm] | several | - | - | -
KLMA 30010 mature LDSV Arf1p Sec3p Sec5p Sec6p Sec8p Sec10p Sec15p Exo70p Exo84p Sec4p Chc1p Clc1p | H2O [cytoplasm] + GTP [cytoplasm] + KLMA 30010 mature[Golgi] [Golgi] → H+ [cytoplasm] + phosphate [cytoplasm] + GDP [cytoplasm] + KLMA_30010_folding [cell envelope] | several | - | - | -
r_1321_15_fwd_complex_formation | KLMA_30010_folding [cell envelope] → r 1321 15 fwd complex [cytoplasm] | several | - | - | -
r_1321_15_rvs_complex_formation | KLMA_30010_folding [cell envelope] → r 1321 15 rvs complex [cytoplasm] | several | - | - | -
r_1323_15_fwd_complex_formation | KLMA_30010_folding [cell envelope] → r 1323 15 fwd complex [cytoplasm] | several | - | - | -
r_1323_15_rvs_complex_formation | KLMA_30010_folding [cell envelope] → r 1323 15 rvs complex [cytoplasm] | several | - | - | -
r_1324_15_fwd_complex_formation | KLMA_30010_folding [cell envelope] → r 1324 15 fwd complex [cytoplasm] | several | - | - | -
r_1324_15_rvs_complex_formation | KLMA_30010_folding [cell envelope] → r 1324 15 rvs complex [cytoplasm] | several | - | - | -
r_1331_15_fwd_complex_formation | KLMA_30010_folding [cell envelope] → r 1331 15 fwd complex [cytoplasm] | several | - | - | -
r_1331_15_rvs_complex_formation | KLMA_30010_folding [cell envelope] → r 1331 15 rvs complex [cytoplasm] | several | - | - | -
r_1334_15_fwd_complex_formation | KLMA_30010_folding [cell envelope] → r 1334 15 fwd complex [cytoplasm] | several | - | - | -
r_1334_15_rvs_complex_formation | KLMA_30010_folding [cell envelope] → r 1334 15 rvs complex [cytoplasm] | several | - | - | -
r_1335_15_fwd_complex_formation | KLMA_30010_folding [cell envelope] → r 1335 15 fwd complex [cytoplasm] | several | - | - | -
r_1335_15_rvs_complex_formation | KLMA_30010_folding [cell envelope] → r 1335 15 rvs complex [cytoplasm] | several | - | - | -
r_1336_15_fwd_complex_formation | KLMA_30010_folding [cell envelope] → r 1336 15 fwd complex [cytoplasm] | several | - | - | -
r_1336_15_rvs_complex_formation | KLMA_30010_folding [cell envelope] → r 1336 15 rvs complex [cytoplasm] | several | - | - | -
r_1337_15_fwd_complex_formation | KLMA_30010_folding [cell envelope] → r 1337 15 fwd complex [cytoplasm] | several | - | - | -
r_1337_15_rvs_complex_formation | KLMA_30010_folding [cell envelope] → r 1337 15 rvs complex [cytoplasm] | several | - | - | -
r_1338_15_fwd_complex_formation | KLMA_30010_folding [cell envelope] → r 1338 15 fwd complex [cytoplasm] | several | - | - | -
r_1338_15_rvs_complex_formation | KLMA_30010_folding [cell envelope] → r 1338 15 rvs complex [cytoplasm] | several | - | - | -
r_1339_15_fwd_complex_formation | KLMA_30010_folding [cell envelope] → r 1339 15 fwd complex [cytoplasm] | several | - | - | -
r_1339_15_rvs_complex_formation | KLMA_30010_folding [cell envelope] → r 1339 15 rvs complex [cytoplasm] | several | - | - | -
r_1343_15_fwd_complex_formation | KLMA_30010_folding [cell envelope] → r 1343 15 fwd complex [cytoplasm] | several | - | - | -
r_1343_15_rvs_complex_formation | KLMA_30010_folding [cell envelope] → r 1343 15 rvs complex [cytoplasm] | several | - | - | -
r_1344_15_fwd_complex_formation | KLMA_30010_folding [cell envelope] → r 1344 15 fwd complex [cytoplasm] | several | - | - | -
r_1344_15_rvs_complex_formation | KLMA_30010_folding [cell envelope] → r 1344 15 rvs complex [cytoplasm] | several | - | - | -
r_1350_15_fwd_complex_formation | KLMA_30010_folding [cell envelope] → r 1350 15 fwd complex [cytoplasm] | several | - | - | -
r_1350_15_rvs_complex_formation | KLMA_30010_folding [cell envelope] → r 1350 15 rvs complex [cytoplasm] | several | - | - | -
r_1355_15_fwd_complex_formation | KLMA_30010_folding [cell envelope] → r 1355 15 fwd complex [cytoplasm] | several | - | - | -
r_1355_15_rvs_complex_formation | KLMA_30010_folding [cell envelope] → r 1355 15 rvs complex [cytoplasm] | several | - | - | -
r_1380_13_fwd_complex_formation | KLMA_30010_folding [cell envelope] → r 1380 13 fwd complex [cytoplasm] | several | - | - | -
r_1380_13_rvs_complex_formation | KLMA_30010_folding [cell envelope] → r 1380 13 rvs complex [cytoplasm] | several | - | - | -
r_1381_13_fwd_complex_formation | KLMA_30010_folding [cell envelope] → r 1381 13 fwd complex [cytoplasm] | several | - | - | -
r_1381_13_rvs_complex_formation | KLMA_30010_folding [cell envelope] → r 1381 13 rvs complex [cytoplasm] | several | - | - | -
r_1382_16_fwd_complex_formation | KLMA_30010_folding [cell envelope] → r 1382 16 fwd complex [cytoplasm] | several | - | - | -
r_1382_16_rvs_complex_formation | KLMA_30010_folding [cell envelope] → r 1382 16 rvs complex [cytoplasm] | several | - | - | -
r_1390_15_fwd_complex_formation | KLMA_30010_folding [cell envelope] → r 1390 15 fwd complex [cytoplasm] | several | - | - | -
r_1390_15_rvs_complex_formation | KLMA_30010_folding [cell envelope] → r 1390 15 rvs complex [cytoplasm] | several | - | - | -
r_1398_15_fwd_complex_formation | KLMA_30010_folding [cell envelope] → r 1398 15 fwd complex [cytoplasm] | several | - | - | -
r_1398_15_rvs_complex_formation | KLMA_30010_folding [cell envelope] → r 1398 15 rvs complex [cytoplasm] | several | - | - | -
r_1562_15_fwd_complex_formation | KLMA_30010_folding [cell envelope] → r 1562 15 fwd complex [cytoplasm] | several | - | - | -
r_1562_15_rvs_complex_formation | KLMA_30010_folding [cell envelope] → r 1562 15 rvs complex [cytoplasm] | several | - | - | -
r_1568_15_fwd_complex_formation | KLMA_30010_folding [cell envelope] → r 1568 15 fwd complex [cytoplasm] | several | - | - | -
r_1568_15_rvs_complex_formation | KLMA_30010_folding [cell envelope] → r 1568 15 rvs complex [cytoplasm] | several | - | - | -
r_1569_15_fwd_complex_formation | KLMA_30010_folding [cell envelope] → r 1569 15 fwd complex [cytoplasm] | several | - | - | -
r_1569_15_rvs_complex_formation | KLMA_30010_folding [cell envelope] → r 1569 15 rvs complex [cytoplasm] | several | - | - | -
r_1585_15_fwd_complex_formation | KLMA_30010_folding [cell envelope] → r 1585 15 fwd complex [cytoplasm] | several | - | - | -
r_1585_15_rvs_complex_formation | KLMA_30010_folding [cell envelope] → r 1585 15 rvs complex [cytoplasm] | several | - | - | -
r_1586_15_fwd_complex_formation | KLMA_30010_folding [cell envelope] → r 1586 15 fwd complex [cytoplasm] | several | - | - | -
r_1586_15_rvs_complex_formation | KLMA_30010_folding [cell envelope] → r 1586 15 rvs complex [cytoplasm] | several | - | - | -
r_1588_15_fwd_complex_formation | KLMA_30010_folding [cell envelope] → r 1588 15 fwd complex [cytoplasm] | several | - | - | -
r_1588_15_rvs_complex_formation | KLMA_30010_folding [cell envelope] → r 1588 15 rvs complex [cytoplasm] | several | - | - | -
Importing KLMA_30013 into m | KLMA 30013 peptide [cytoplasm] → KLMA 30013 peptide [mitochondrion] | several | - | - | -
export KLMA_30013 subunit from m | KLMA 30013 subunit [mitochondrion] → KLMA 30013 subunit [cytoplasm] | several | - | - | -
KLMA_30017_Post_translation_PSTA_sec_BIP_NEFS_complex | 14 ATP [cytoplasm] + 14 H2O [cytoplasm] + KLMA 30017 translocate 3 [cytoplasm] → 14 H+ [cytoplasm] + 14 ADP [cytoplasm] + 14 phosphate [cytoplasm] + KLMA_30017 [endoplasmic reticulum] | several | - | - | -
KLMA_30017_Survaliancecplx formation of misfoled protein_Yos9p_Hrd1p_Hrd3p | 8 Ubiquitin for Transfer [cytoplasm] + KLMA_30017_misf_G5 [endoplasmic reticulum] → 8 Ubiquitin [cytoplasm] + KLMA 30017 misf G6 [cytoplasm] | several | - | - | -
KLMA 30017 mature LDSV Arf1p Sec3p Sec5p Sec6p Sec8p Sec10p Sec15p Exo70p Exo84p Sec4p Chc1p Clc1p | H2O [cytoplasm] + GTP [cytoplasm] + KLMA 30017 mature[Golgi] [Golgi] → H+ [cytoplasm] + phosphate [cytoplasm] + GDP [cytoplasm] + KLMA_30017_folding [cell envelope] | several | - | - | -
r_1318_20_complex_formation | KLMA_30017_folding [cell envelope] → r 1318 20 complex [cytoplasm] | several | - | - | -
r_1319_20_fwd_complex_formation | KLMA_30017_folding [cell envelope] → r 1319 20 fwd complex [cytoplasm] | several | - | - | -
r_1319_20_rvs_complex_formation | KLMA_30017_folding [cell envelope] → r 1319 20 rvs complex [cytoplasm] | several | - | - | -
r_1322_10_complex_formation | KLMA_30017_folding [cell envelope] → r 1322 10 complex [cytoplasm] | several | - | - | -
r_1327_20_complex_formation | KLMA_30017_folding [cell envelope] → r 1327 20 complex [cytoplasm] | several | - | - | -
r_1330_20_complex_formation | KLMA_30017_folding [cell envelope] → r 1330 20 complex [cytoplasm] | several | - | - | -
r_1332_15_complex_formation | KLMA_30017_folding [cell envelope] → r 1332 15 complex [cytoplasm] | several | - | - | -
r_1340_11_complex_formation | KLMA_30017_folding [cell envelope] → r 1340 11 complex [cytoplasm] | several | - | - | -
r_1342_20_complex_formation | KLMA_30017_folding [cell envelope] → r 1342 20 complex [cytoplasm] | several | - | - | -
r_1345_14_complex_formation | KLMA_30017_folding [cell envelope] → r 1345 14 complex [cytoplasm] | several | - | - | -
r_1348_1_complex_formation | KLMA_30017_folding [cell envelope] → r 1348 1 complex [cytoplasm] | several | - | - | -
r_1354_21_complex_formation | KLMA_30017_folding [cell envelope] → r 1354 21 complex [cytoplasm] | several | - | - | -
r_1356_19_complex_formation | KLMA_30017_folding [cell envelope] → r 1356 19 complex [cytoplasm] | several | - | - | -
r_1357_22_complex_formation | KLMA_30017_folding [cell envelope] → r 1357 22 complex [cytoplasm] | several | - | - | -
r_1359_10_complex_formation | KLMA_30017_folding [cell envelope] → r 1359 10 complex [cytoplasm] | several | - | - | -
r_1361_21_complex_formation | KLMA_30017_folding [cell envelope] → r 1361 21 complex [cytoplasm] | several | - | - | -
r_1362_13_complex_formation | KLMA_30017_folding [cell envelope] → r 1362 13 complex [cytoplasm] | several | - | - | -
r_1363_22_complex_formation | KLMA_30017_folding [cell envelope] → r 1363 22 complex [cytoplasm] | several | - | - | -
r_1364_20_complex_formation | KLMA_30017_folding [cell envelope] → r 1364 20 complex [cytoplasm] | several | - | - | -
r_1365_24_complex_formation | KLMA_30017_folding [cell envelope] → r 1365 24 complex [cytoplasm] | several | - | - | -
r_1367_22_complex_formation | KLMA_30017_folding [cell envelope] → r 1367 22 complex [cytoplasm] | several | - | - | -
r_1368_20_complex_formation | KLMA_30017_folding [cell envelope] → r 1368 20 complex [cytoplasm] | several | - | - | -
r_1369_21_complex_formation | KLMA_30017_folding [cell envelope] → r 1369 21 complex [cytoplasm] | several | - | - | -
r_1370_11_complex_formation | KLMA_30017_folding [cell envelope] → r 1370 11 complex [cytoplasm] | several | - | - | -
r_1371_21_complex_formation | KLMA_30017_folding [cell envelope] → r 1371 21 complex [cytoplasm] | several | - | - | -
r_1373_21_complex_formation | KLMA_30017_folding [cell envelope] → r 1373 21 complex [cytoplasm] | several | - | - | -
r_1374_20_complex_formation | KLMA_30017_folding [cell envelope] → r 1374 20 complex [cytoplasm] | several | - | - | -
r_1375_21_complex_formation | KLMA_30017_folding [cell envelope] → r 1375 21 complex [cytoplasm] | several | - | - | -